One subsystem of EMBL GEMs Pseudomonas fluorescens F113, a genome-scale metabolic model of Pseudomonas fluorescens F113: 29 reactions and 21 genes.
The model file names no subsystems; reactions are grouped by the subsystem or pathway that their identifiers have in BiGG, VMH, KEGG or MetaCyc, so a group may be only a fragment of its pathway.

1. Murein D,D-endopeptidase (murein3px4p) (periplasm)
   H2O + Two disacharide linked murein units, tripeptide crosslinked tetrapeptide (A2pm->D-ala) (middle of chain) → Two linked disacharide tetrapeptide and tripeptide murein units (uncrosslinked, middle of chain)  (periplasm)
   Genes: WP_014339403.1 or WP_041476044.1

2. Murein lytic transglycosylase (murein4p3p) (periplasm)
   Two linked disacharide tetrapeptide and tripeptide murein units (uncrosslinked, middle of chain) → N-Acetyl-D-glucosamine(anhydrous)N-Acetylmuramyl-tripeptide + N-Acetyl-D-glucosamine(anhydrous)N-Acetylmuramyl-tetrapeptide  (periplasm)
   Genes: WP_014339365.1 or mltB or WP_014340633.1 or WP_041476017.1 or WP_080570007.1

3. GlcNAc-anhMurNAc tripeptide transport in via proton symport (periplasm)
   N-Acetyl-D-glucosamine(anhydrous)N-Acetylmuramyl-tripeptide [periplasm] + H+ [periplasm] → N-Acetyl-D-glucosamine(anhydrous)N-Acetylmuramyl-tripeptide [cytosol] + H+ [cytosol]
   Genes: WP_014336854.1

4. N-Acetyl-D-glucosamine(anhydrous)N-Acetylmuramyl-tripeptide amidase
   N-Acetyl-D-glucosamine(anhydrous)N-Acetylmuramyl-tripeptide + H2O → L-alanine-D-glutamate-meso-2,6-diaminoheptanedioate + N-Acetyl-D-glucosamine(anhydrous)N-Acetylmuramic acid  (cytosol)
   Genes: WP_014336582.1

5. UDP-N-acetylmuramate:L-alanyl-gamma-D-glutamyl-meso-diaminopimelate ligase
   L-alanine-D-glutamate-meso-2,6-diaminoheptanedioate + ATP + UDP-N-acetylmuramate → ADP + H+ + Phosphate + UDP-N-acetylmuramoyl-L-alanyl-D-gamma-glutamyl-meso-2,6-diaminopimelate  (cytosol)
   Genes: WP_014340391.1

6. N-Acetyl-D-glucosamine(anhydrous)N-Acetylmuramyl beta -1,4-N-acetylglucosaminidase
   N-Acetyl-D-glucosamine(anhydrous)N-Acetylmuramic acid + H2O → N-Acetyl-D-glucosamine + 1,6-anhydrous-N-Acetylmuramate  (cytosol)
   Genes: WP_014339356.1

7. N-acetylglucosamine kinase, EC 2.7.1.59
   N-Acetyl-D-glucosamine + ATP → N-Acetyl-D-glucosamine 6-phosphate + ADP + H+  (cytosol)

8. 1,6-anhydrous-N-Acetylmuramate kinase
   1,6-anhydrous-N-Acetylmuramate + ATP + H2O → N-acetylmuramate 6-phosphate + ADP + H+  (cytosol)
   Genes: WP_014340482.1

9. N-Acetyl-D-glucosamine(anhydrous)N-Acetylmuramyl-tripeptide beta -1,4-N-acetylglucosaminidase
   N-Acetyl-D-glucosamine(anhydrous)N-Acetylmuramyl-tripeptide + H2O → N-Acetyl-D-glucosamine + 1,6-anhydrous-N-Acetylmuramyl-tripeptide  (cytosol)
   Genes: WP_014339356.1

10. Anhydrous-N-Acetylmuramyl-tripeptide amidase
   1,6-anhydrous-N-Acetylmuramyl-tripeptide + H2O → L-alanine-D-glutamate-meso-2,6-diaminoheptanedioate + 1,6-anhydrous-N-Acetylmuramate  (cytosol)
   Genes: WP_014336582.1

11. N-Acetyl-D-glucosamine(anhydrous)N-Acetylmuramyl-tetrapeptide amidase (periplasm)
   N-Acetyl-D-glucosamine(anhydrous)N-Acetylmuramyl-tetrapeptide + H2O → L-alanine-D-glutamate-meso-2,6-diaminoheptanedioate-D-alanine + N-Acetyl-D-glucosamine(anhydrous)N-Acetylmuramic acid  (periplasm)
   Genes: WP_014336300.1

12. Tetrapeptide (LalaDgluMdapDala) transport via ABC system (periplasm)
   ATP [cytosol] + H2O [cytosol] + L-alanine-D-glutamate-meso-2,6-diaminoheptanedioate-D-alanine [periplasm] → L-alanine-D-glutamate-meso-2,6-diaminoheptanedioate-D-alanine [cytosol] + ADP [cytosol] + H+ [cytosol] + Phosphate [cytosol]

13. Tetrapeptide L,D-carboxypeptidase
   L-alanine-D-glutamate-meso-2,6-diaminoheptanedioate-D-alanine + H2O → L-alanine-D-glutamate-meso-2,6-diaminoheptanedioate + D-Alanine  (cytosol)
   Genes: WP_041476160.1

14. UDP-N-acetylmuramate:L-alanyl-gamma-D-glutamyl-meso-diaminopimelate-D-alanine ligase
   L-alanine-D-glutamate-meso-2,6-diaminoheptanedioate-D-alanine + ATP + UDP-N-acetylmuramate → ADP + H+ + Phosphate + UDP-N-acetylmuramoyl-L-alanyl-D-gamma-glutamyl-meso-2,6-diaminopimelate-D-alanine  (cytosol)
   Genes: WP_014340391.1

15. UDP-N-acetylmuramoyl-L-alanyl-D-gamma-glutamyl-meso-2,6-diaminopimelate-D-alanine L,D-carboxypeptidase
   H2O + UDP-N-acetylmuramoyl-L-alanyl-D-gamma-glutamyl-meso-2,6-diaminopimelate-D-alanine → D-Alanine + UDP-N-acetylmuramoyl-L-alanyl-D-gamma-glutamyl-meso-2,6-diaminopimelate  (cytosol)
   Genes: WP_041476160.1

16. GlcNAc-anhMurNAc transport in via proton symport (periplasm)
   N-Acetyl-D-glucosamine(anhydrous)N-Acetylmuramic acid [periplasm] + H+ [periplasm] → N-Acetyl-D-glucosamine(anhydrous)N-Acetylmuramic acid [cytosol] + H+ [cytosol]
   Genes: WP_014336854.1

17. GlcNAc-anhMurNAc tetrapeptide transport in via proton symport (periplasm)
   N-Acetyl-D-glucosamine(anhydrous)N-Acetylmuramyl-tetrapeptide [periplasm] + H+ [periplasm] → N-Acetyl-D-glucosamine(anhydrous)N-Acetylmuramyl-tetrapeptide [cytosol] + H+ [cytosol]
   Genes: WP_014336854.1

18. N-Acetyl-D-glucosamine(anhydrous)N-Acetylmuramyl-tetrapeptide amidase
   N-Acetyl-D-glucosamine(anhydrous)N-Acetylmuramyl-tetrapeptide + H2O → L-alanine-D-glutamate-meso-2,6-diaminoheptanedioate-D-alanine + N-Acetyl-D-glucosamine(anhydrous)N-Acetylmuramic acid  (cytosol)
   Genes: WP_014336582.1

19. N-Acetyl-D-glucosamine(anhydrous)N-Acetylmuramyl-tetrapeptide L,D-carboxypeptidase
   N-Acetyl-D-glucosamine(anhydrous)N-Acetylmuramyl-tetrapeptide + H2O → D-Alanine + N-Acetyl-D-glucosamine(anhydrous)N-Acetylmuramyl-tripeptide  (cytosol)
   Genes: WP_041476160.1

20. N-Acetyl-D-glucosamine(anhydrous)N-Acetylmuramyl-tetrapeptide beta -1,4-N-acetylglucosaminidase
   N-Acetyl-D-glucosamine(anhydrous)N-Acetylmuramyl-tetrapeptide + H2O → N-Acetyl-D-glucosamine + 1,6-anhydrous-N-Acetylmuramyl-tetrapeptide  (cytosol)
   Genes: WP_014339356.1

21. Anhydrous-N-Acetylmuramyl-tetrapeptide amidase
   1,6-anhydrous-N-Acetylmuramyl-tetrapeptide + H2O → L-alanine-D-glutamate-meso-2,6-diaminoheptanedioate-D-alanine + 1,6-anhydrous-N-Acetylmuramate  (cytosol)
   Genes: WP_014336582.1

22. Anhydrous-N-Acetylmuramyl-tetrapeptide L,D-carboxypeptidase
   1,6-anhydrous-N-Acetylmuramyl-tetrapeptide + H2O → D-Alanine + 1,6-anhydrous-N-Acetylmuramyl-tripeptide  (cytosol)
   Genes: WP_041476160.1

23. Murein D,D-endopeptidase (murein5px4p) (periplasm)
   H2O + Two disacharide linked murein units, pentapeptide crosslinked tetrapeptide (A2pm->D-ala) (middle of chain) → Two linked disacharide pentapeptide and tetrapeptide murein units (uncrosslinked, middle of chain)  (periplasm)
   Genes: WP_014339403.1 or WP_041476044.1

24. Murein D,D-endopeptidase (murein4px4px4p) (periplasm)
   H2O + Three disacharide linked murein units (tetrapeptide crosslinked tetrapeptide (A2pm->D-ala) & tetrapeptide corsslinked tetrapeptide (A2pm->D-ala)) (middle of chain) → Three disacharide linked murein units (tetrapeptide crosslinked tetrapeptide (A2pm->D-ala), one uncrosslinked tetrapaptide) (middle of chain)  (periplasm)
   Genes: WP_014339403.1 or WP_041476044.1

25. Murein lytic transglycosylase (murein4px4p4p) (periplasm)
   Three disacharide linked murein units (tetrapeptide crosslinked tetrapeptide (A2pm->D-ala), one uncrosslinked tetrapaptide) (middle of chain) → N-Acetyl-D-glucosamine(anhydrous)N-Acetylmuramyl-tetrapeptide + Two disacharide linked murein units, tetrapeptide corsslinked tetrapeptide (A2pm->D-ala) (middle of chain)  (periplasm)
   Genes: WP_014339365.1 or mltB or WP_014340633.1 or WP_041476017.1 or WP_080570007.1

26. Murein D,D-endopeptidase (murein4px4p) (periplasm)
   H2O + Two disacharide linked murein units, tetrapeptide corsslinked tetrapeptide (A2pm->D-ala) (middle of chain) → Two linked disacharide tetrapeptide murein units (uncrosslinked, middle of chain)  (periplasm)
   Genes: WP_014339403.1 or WP_041476044.1

27. Murein lytic transglycosylase (murein4p4p) (periplasm)
   Two linked disacharide tetrapeptide murein units (uncrosslinked, middle of chain) → 2 N-Acetyl-D-glucosamine(anhydrous)N-Acetylmuramyl-tetrapeptide  (periplasm)
   Genes: WP_014339365.1 or mltB or WP_014340633.1 or WP_041476017.1 or WP_080570007.1

28. Murein L,D-endopeptidase (murein5px3p) (periplasm)
   H2O + Two disacharide linked murein units, pentapeptide corsslinked tripeptide (A2pm->A2pm) (middle of chain) → Two linked disacharide pentapeptide and tripeptide murein units (uncrosslinked, middle of chain)  (periplasm)
   Genes: HU749_RS02740 or WP_014336705.1 or WP_014337031.1 or WP_014339507.1 or HU749_RS28220 or WP_014340688.1 or WP_041476173.1

29. Murein lytic transglycosylase (murein3p3p) (periplasm)
   Two linked disacharide tripeptide murein units (uncrosslinked, middle of chain) → 2 N-Acetyl-D-glucosamine(anhydrous)N-Acetylmuramyl-tripeptide  (periplasm)
   Genes: WP_014339365.1 or mltB or WP_014340633.1 or WP_041476017.1 or WP_080570007.1

Subsystem: Murein Recycling